Vitamin B12 metabolism in Klebsiella pneumoniae UHKPC29
Subsystem of AGORA2 Klebsiella pneumoniae UHKPC29, a genome-scale metabolic model of Klebsiella pneumoniae UHKPC29, version 2.01. It holds 35 reactions and 28 genes.
Reactions are grouped by the subsystem they have in other AGORA2 strains.

reaction | equation | compartment | EC | gene rule | PMID
Cobinamide adenyltransferase | ATP + Cobinamide + H+ ⇌ Adenosyl cobinamide + triphosphate(5-) | cytoplasm | 2.5.1.17 | HK47_RS24705 | -
adenosylcobinamide amidohydrolase | adenosyl-cobyric acid + 1-Aminopropan-2-ol ⇌ Adenosyl cobinamide + H2O | cytoplasm | 3.5.1.90 | WP_002898593.1 | -
Adenosyl cobinamide kinase | Adenosyl cobinamide + ATP → Adenosyl cobinamide phosphate + ADP + H+ | cytoplasm | 2.7.1.156 | HK47_RS01895 or WP_002888368.1 or HK47_RS17205 or WP_002912697.1 | -
Adenosyl cobinamide phosphate guanyltransferase | Adenosyl cobinamide phosphate + GTP + H+ → Adenosine-GDP-cobinamide + Diphosphate | cytoplasm | 2.7.1.156 | HK47_RS01895 | -
Adenosylcobalamin 5-phosphate synthase | Adenosine-GDP-cobinamide + N1-(alpha-D-ribosyl)-5,6-dimethylbenzimidazole → Adenosylcobalamin + GMP + H+ | cytoplasm | 3.1.3.73 | HK47_RS20205 | -
cob(I)alamin adenosyltransferase | ATP + Cob(I)alamin + H+ ⇌ Adenosylcobalamin + triphosphate(5-) | cytoplasm | 2.5.1.17 | - | -
Adenosyl cobinamide kinase (GTP) | Adenosyl cobinamide + GTP → Adenosyl cobinamide phosphate + GDP + H+ | cytoplasm | 2.7.1.156 | HK47_RS01895 or WP_002912697.1 or HK47_RS17205 or WP_002888368.1 | -
NADH cobIIalamin oxidoreductase | 2 Cob(I)alamin + H+ + NAD+ ⇌ 2 Cob(II)alamin + NADH | cytoplasm | 1.16.1.4 | HK47_RS01720 | -
precorrin-8X methylmutase | cobalt-precorrin 8 ⇌ Cobyrinate | cytoplasm | 5.4.1.2 | HK47_RS01820 or HK47_RS16005 | -
Cob(II)yrinate a,c-diamide synthase (glutamine-hydrolysing) | 2 ATP + Cobyrinate + 2 L-glutamine + H2O → 2 ADP + Cob(II)yrinate a,c diamide + 2 L-glutamate + H+ + Diphosphate | cytoplasm | 6.3.1.- | WP_002915727.1 or WP_004152029.1 | -
cob(II)yrinic acid a,c-diamide reductase | 2 Cob(II)yrinate a,c diamide + NADH → 2 Cob(I)yrinate a,c diamide + H+ + NAD+ | cytoplasm | 1.16.8.1 | - | -
cob(I)yrinic acid a,c-diamide adenosyltransferase | ATP + Cob(I)yrinate a,c diamide + H+ → Adenosyl cobyrinate diamide + triphosphate(5-) | cytoplasm | 2.5.1.17 | HK47_RS24705 | -
adenosylcobyric acid synthase (glutamine-hydrolysing) | Adenosyl cobyrinate diamide + 4 ATP + 4 L-glutamine + 4 H2O → adenosyl-cobyric acid + 4 ADP + 4 L-glutamate + 4 H+ + 4 phosphate | cytoplasm | 6.3.5.10 | HK47_RS01890 | -
adenosylcobinamide-phosphate synthase | adenosyl-cobyric acid + 1-Aminopropan-2-ol + ATP → Adenosyl cobinamide + ADP + H+ + phosphate | cytoplasm | 6.3.1.10 | HK47_RS01815 | -
adenosylcobinamide-phosphate synthase | adenosyl-cobyric acid + D-1-Aminopropan-2-ol O-phosphate + ATP → Adenosyl cobinamide phosphate + ADP + H+ + phosphate | cytoplasm | 6.3.1.10 | HK47_RS01815 | -
Oxygen Independent coproporphyrinogen-III oxidase | 2 S-Adenosyl-L-methionine + Coproporphyrinogen III → 2 CO2 + 2 5-Deoxyadenosine + 2 L-methionine + Protoporphyrinogen IX | cytoplasm | 1.3.99.22 | HK47_RS19550 | -
protoporphyrinogen oxidase (anaerobic) | 3 Fumarate + Protoporphyrinogen IX → Protoporphyrin + 3 Succinate | cytoplasm | 1.3.3.4 | HK47_RS12885 | -
L threonine kinase | ATP + L-threonine → ADP + H+ + L-Threonine O-3-phosphate | cytoplasm | 2.7.1.177 | - | -
threonine-phosphate decarboxylase | H+ + L-Threonine O-3-phosphate → D-1-Aminopropan-2-ol O-phosphate + CO2 | cytoplasm | 4.1.1.81 | HK47_RS01690 or WP_002885684.1 | -
precorrin-3B C17-methyltransferase | S-Adenosyl-L-methionine + Precorrin 3B → S-Adenosyl-L-homocysteine + 3 H+ + Precorrin 4 | cytoplasm | 2.1.1.131 | HK47_RS01850 | -
S adenosyl L methionine precorrin 1 C methyltransferase | S-Adenosyl-L-methionine + Precorrin 1 ⇌ S-Adenosyl-L-homocysteine + dihydrosirohydrochlorin | cytoplasm | - | HK47_RS18505 or HK47_RS23320 | -
S adenosyl L methionine uroporphyrinogen III C methyltransferase | S-Adenosyl-L-methionine + Uroporphyrinogen III ⇌ S-Adenosyl-L-homocysteine + H+ + Precorrin 1 | cytoplasm | - | HK47_RS18505 or HK47_RS23320 | -
precorrin-2 C20-methyltransferase | S-Adenosyl-L-methionine + dihydrosirohydrochlorin → S-Adenosyl-L-homocysteine + H+ + Precorrin 3 A | cytoplasm | 2.1.1.130 | HK47_RS01865 | -
sirohydrochlorin dehydrogenase (NAD) | dihydrosirohydrochlorin + NAD+ → H+ + NADH + sirohydrochlorin | cytoplasm | 1.3.1.76, 2.1.1.107 | - | -
sirohydrochlorin cobaltochelatase, irreversible | Co2+ + sirohydrochlorin → cobalt-precorrin 2 + H+ | cytoplasm | 4.99.1.3 | WP_002915626.1 or HK47_RS01860 | -
precorrin-2 C20-methyltransferase | S-Adenosyl-L-methionine + cobalt-precorrin 2 → S-Adenosyl-L-homocysteine + cobalt-precorrin 3 + H+ | cytoplasm | 2.1.1.130 | HK47_RS01865 | -
precorrin-3B C17-methyltransferase | S-Adenosyl-L-methionine + cobalt-precorrin 3 → S-Adenosyl-L-homocysteine + cobalt-precorrin 4 | cytoplasm | 2.1.1.131 | HK47_RS01850 | -
precorrin-4 C11-methyltransferase | S-Adenosyl-L-methionine + cobalt-precorrin 4 → S-Adenosyl-L-homocysteine + cobalt-precorrin 5 + H+ | cytoplasm | 2.1.1.133 | HK47_RS01840 | -
precorrin-5 C1-methyltransferase | S-Adenosyl-L-methionine + cobalt-precorrin 5 + H2O → Acetaldehyde + S-Adenosyl-L-homocysteine + cobalt-precorrin 6 + H+ | cytoplasm | 2.1.1.- | - | -
Precorrin-5 C1-methyltransferase, step 1 | cobalt-precorrin 5 + H2O → Acetaldehyde + Cobalt-precorrin-5b + H+ | cytoplasm | - | WP_004151091.1 | -
sirohydrochlorin ferrochelatase | Fe2+ + sirohydrochlorin → 3 H+ + Siroheme | cytoplasm | 2.1.1.107, 1.3.1.76, 4.99.1.4 | HK47_RS01860 or HK47_RS23320 or HK47_RS18505 | -
precorrin-4 C11-methyltransferase | S-Adenosyl-L-methionine + Precorrin 4 → S-Adenosyl-L-homocysteine + H+ + Precorrin 5 | cytoplasm | 2.1.1.133 | HK47_RS01840 | -
precorrin-8X methylmutase | H+ + Precorrin 8 → Hydrogenobyrinate | cytoplasm | 5.4.1.2 | HK47_RS01820 or HK47_RS16005 | -
Hydrogenobyrinate  <=> Hydrogenobyrinate a,c diamide | 2 ATP + 2 L-glutamine + H2O + Hydrogenobyrinate → 2 ADP + 2 L-glutamate + H+ + Hydrogenobyrinate a,c diamide + Diphosphate | cytoplasm | 6.3.5.9, 6.3.5.11 | WP_002915727.1 or WP_004152029.1 | -
alpha-ribazole 5-phosphate phosphatase | N1-(5-Phospho-alpha-D-ribosyl)-5,6-dimethylbenzimidazole + H2O → phosphate + N1-(alpha-D-ribosyl)-5,6-dimethylbenzimidazole | cytoplasm | 3.1.3.- | HK47_RS05275 or WP_002894359.1 | -

Genes: HK47_RS01895, WP_002898593.1, HK47_RS01815, HK47_RS01890, WP_002888368.1, HK47_RS17205, WP_002912697.1, HK47_RS20205, HK47_RS24705, HK47_RS01720, HK47_RS01865, HK47_RS01850, HK47_RS01840, WP_004151091.1, HK47_RS01820, HK47_RS16005, HK47_RS19550, WP_002915727.1, WP_004152029.1, HK47_RS18505, HK47_RS23320, HK47_RS12885, HK47_RS05275, WP_002894359.1, WP_002915626.1, HK47_RS01860, HK47_RS01690, WP_002885684.1